# Cardiolipin Biosynthesis CL(i-12:0/i-14:0/a-21:0/i-19:0) (SMP0051794, PW052702)

Organism: Homo sapiens
Category: Disease

## Description
Cardiolipin (CL) is an important component of the inner mitochondrial membrane where it constitutes about 20% of the total lipid composition. It is essential for the optimal function of numerous enzymes that are involved in mitochondrial energy metabolism. (Wikipedia) Cardiolipin biosynthesis occurs mainly in the mitochondria, but there also exists an alternative synthesis route for CDP-diacylglycerol that takes place in the endoplasmic reticulum. This second route may supplement this pathway. All membrane-localized enzymes are coloured dark green in the image. First, dihydroxyacetone phosphate (or glycerone phosphate) from glycolysis is used by the cytosolic enzyme glycerol-3-phosphate dehydrogenase [NAD(+)] to synthesize sn-glycerol 3-phosphate. Second, the mitochondrial outer membrane enzyme glycerol-3-phosphate acyltransferase esterifies an acyl-group to the sn-1 position of sn-glycerol 3-phosphate to form 1-acyl-sn-glycerol 3-phosphate (lysophosphatidic acid or LPA). Third, the enzyme 1-acyl-sn-glycerol-3-phosphate acyltransferase converts LPA into phosphatidic acid (PA or 1,2-diacyl-sn-glycerol 3-phosphate) by esterifying an acyl-group to the sn-2 position of the glycerol backbone. PA is then transferred to the inner mitochondrial membrane to continue cardiolipin synthesis. Fourth, magnesium-dependent phosphatidate cytidylyltransferase catalyzes the conversion of PA into CDP-diacylglycerol. Fifth, CDP-diacylglycerol--glycerol-3-phosphate 3-phosphatidyltransferase synthesizes phosphatidylglycerophosphate (PGP). Sixth, phosphatidylglycerophosphatase and protein-tyrosine phosphatase dephosphorylates PGP to form phosphatidylglycerol (PG). Last, cardiolipin synthase catalyzes the synthesis of cardiolipin by transferring a phosphatidyl group from a second CDP-diacylglycerol to PG. It requires a divalent metal cation cofactor. Newly synthesized cardiolipins undergo remodeling, a process carried out by the enzyme tafazzin. A mutated tafazzin gene disrupts this post-synthetic remodeling and causes Barth syndrome (BTHS), an X-linked human disease (PMID: 16973164). BTHS patients seem to lack acyl specificity and consequently, many potential cardiolipin species can exist (PMID: 16226238).

## Reactions
1. NADH + Dihydroxyacetone phosphate + Hydrogen Ion => NAD + Glycerol 3-phosphate; catalysed by Glycerol-3-phosphate dehydrogenase [NAD(+)], cytoplasmic (GPD1)
2. Isododecanoyl-CoA + Glycerol 3-phosphate => Coenzyme A + LPA(i-12:0/0:0); catalysed by Glycerol-3-phosphate acyltransferase 1, mitochondrial (GPAM)
3. LPA(i-12:0/0:0) + Isotetradecanoyl-CoA => Coenzyme A + PA(i-12:0/i-14:0); catalysed by 1-acyl-sn-glycerol-3-phosphate acyltransferase epsilon (AGPAT5)
4. PA(i-12:0/i-14:0) + Cytidine triphosphate => Pyrophosphate + CDP-DG(i-12:0/i-14:0); catalysed by Phosphatidate cytidylyltransferase 2 (CDS2); EC 2.7.7.41
5. Glycerol 3-phosphate + CDP-DG(i-12:0/i-14:0) => Cytidine monophosphate + PGP(i-12:0/i-14:0); catalysed by CDP-diacylglycerol--glycerol-3-phosphate 3-phosphatidyltransferase, mitochondrial (PGS1); EC 2.7.8.5
6. PGP(i-12:0/i-14:0) + Water => PG(i-12:0/i-14:0) + Phosphate; catalysed by Phosphatidylglycerophosphatase and protein-tyrosine phosphatase 1 (PTPMT1)
7. CDP-DG(a-21:0/i-19:0) + PG(i-12:0/i-14:0) => Cytidine monophosphate + CL(i-12:0/i-14:0/a-21:0/i-19:0); catalysed by Cardiolipin synthase (CRLS1)

## Linked pathways
Glycolysis via Dihydroxyacetone phosphate

## Proteins
Phosphatidate cytidylyltransferase 2 (CDS2, O95674); Cardiolipin synthase (CRLS1, Q9UJA2); CDP-diacylglycerol--glycerol-3-phosphate 3-phosphatidyltransferase, mitochondrial (PGS1, Q32NB8); Glycerol-3-phosphate acyltransferase 1, mitochondrial (GPAM, Q9HCL2); Glycerol-3-phosphate dehydrogenase [NAD(+)], cytoplasmic (GPD1, P21695); Phosphatidylglycerophosphatase and protein-tyrosine phosphatase 1 (PTPMT1, Q8WUK0); 1-acyl-sn-glycerol-3-phosphate acyltransferase epsilon (AGPAT5, Q9NUQ2)

## Metabolites
CDP-DG(a-21:0/i-19:0); CDP-DG(i-12:0/i-14:0); CL(i-12:0/i-14:0/a-21:0/i-19:0); Coenzyme A; Cytidine monophosphate; Cytidine triphosphate; Dihydroxyacetone phosphate; Glycerol 3-phosphate; Hydrogen Ion; Isododecanoyl-CoA; Isotetradecanoyl-CoA; LPA(i-12:0/0:0); NAD; NADH; PA(i-12:0/i-14:0); PG(i-12:0/i-14:0); PGP(i-12:0/i-14:0); Phosphate; Pyrophosphate; Water

## References
PMID 16678169, PMID 21173190, PMID 22409430, PMID 18238778, PMID 16460752, PMID 24549054, PMID 7772607, PMID 14702039, PMID 17974005